complete metabolite info (LewisLabUCSD/celegans_reconciliation): thioredoxin pathway
Organism: an organism or community that the file does not name
5 reactions and 4 genes.

1. peroxiredoxin, EC 1.11.1.15
   Carbonic acid [nucleus] + 2 Trans-octadec-2-enoyl-[acyl-carrier protein] [extracellular space] -> 2 h_i [cytosol] + tn_antigen [extracellular space]
   Genes: (prdx-3) or (prdx-2)
   Note: proteins: R07E5.2, F09E5.15

2. Thioredoxin reductase (NADPH), EC 1.8.1.9
   Guanine [mitochondrion] + NADH [cytosol] + tn_antigen [extracellular space] -> NAD+ [extracellular space] + 2 Trans-octadec-2-enoyl-[acyl-carrier protein] [extracellular space]
   Genes: (trxr-2) or (trxr-1) or (trxr-1)
   Evidence: PMID 16780799
   Note: proteins: ZK637.10, C06G3.7

3. peroxiredoxin, EC 1.11.1.15
   H2O + 2 Trans-octadec-2-enoyl-[acyl-carrier protein] -> 2 Carbonic acid + tn_antigen  (extracellular space)
   Genes: prdx-3
   Note: proteins: R07E5.2

4. Thioredoxin reductase (NADPH), EC 1.8.1.9
   guln [cytosol] + NADH [nucleus] + tn_antigen [extracellular space] -> nad_stem [cytosol] + 2 Trans-octadec-2-enoyl-[acyl-carrier protein] [extracellular space]
   Genes: trxr-1
   Note: proteins: C06G3.7

5. Thioredoxin reductase (NADPH), EC 1.8.1.9
   L-Gulono-1,4-lactone [cytosol] + NADH [mitochondrion] + tn_antigen [extracellular space] -> NAD+ [nucleus] + 2 Trans-octadec-2-enoyl-[acyl-carrier protein] [extracellular space]
   Genes: trxr-2
   Evidence: PMID 16780799
   Note: proteins: ZK637.10

Genes: prdx-3, prdx-2, trxr-2, trxr-1